AGORA2 Staphylococcus aureus subsp aureus CIG547: Glycerophospholipid metabolism (part 1 of 2)
Organism: Staphylococcus aureus subsp aureus CIG547
161 reactions and 23 genes.

reaction | equation | compartment | EC | gene rule | PMID
AIHPDCOATA: 14-methyl-hexa-decanoyl-ACP[acyl-carrier-protein] transferase | 14-methyl-hexa-decanoyl-ACP + CoA <-> acyl carrier protein + fa12coa,Anteiso-C17:0 CoA Anteisoheptadecanoyl-CoA | cytosol | 2.3.1.180 | DH50_RS13230 | -
2MBCOATA: 2-methylbutanoyl-CoA[acyl-carrier-protein] transferase | 2-methylbutanoyl-CoA(4-) + acyl carrier protein <-> 2-methylbutanoyl-ACP,2-methylbutyryl-ACP + CoA | cytosol | 2.3.1.180 | DH50_RS13230 | -
AIPDCOATA: 12-methyl-tetra-decanoyl-ACP[acyl-carrier-protein] transferase | 12-methyl-tetra-decanoyl-ACP + CoA <-> acyl carrier protein + fa4coa,Anteiso-C15:0 CoA Anteisopentadecanoyl-CoA | cytosol | 2.3.1.180 | DH50_RS13230 | -
IBCOATA: 2-methylpropionyl-CoA[acyl-carrier-protein] transferase | acyl carrier protein + isobutyryl-CoA(4-) <-> 2-methylpropionyl-ACP,isobutyryl-ACP + CoA | cytosol | 2.3.1.180 | DH50_RS13230 | -
IHDCOATA: 14-methyl-pentadecanoyl-ACP[acyl-carrier-protein] transferase | 14-methyl-pentadecanoyl-ACP + CoA <-> acyl carrier protein + fa6coa,Iso-C16:0 CoA Isohexadecanoyl-CoA | cytosol | 2.3.1.180 | DH50_RS13230 | -
IHPDCOATA: 15-methyl-hexa-decanoyl-ACP[acyl-carrier-protein] transferase | 15-methyl-hexa-decanoyl-ACP + CoA <-> acyl carrier protein + fa11coa, Iso-C17:0 CoA Isoheptadecanoyl-CoA | cytosol | 2.3.1.180 | DH50_RS13230 | -
IPDCOATA: 13-methyl-tetra-decanoyl-ACP[acyl-carrier-protein] transferase | 13-methyl-tetra-decanoyl-ACP + CoA <-> acyl carrier protein + fa3coa,Iso-C15:0 CoA Isopentadecanoyl-CoA | cytosol | 2.3.1.180 | DH50_RS13230 | -
ITDCOATA: 12-methyl-tridecanoyl-ACP[acyl-carrier-protein] transferase | 12-methyl-tridecanoyl-ACP + CoA <-> acyl carrier protein + fa1coa,Iso-C14:0 CoA Isotetradecanoyl-CoA | cytosol | 2.3.1.180 | DH50_RS13230 | -
IVCOATA: 3-methylbutanoyl-CoA[acyl-carrier-protein] transferase | acyl carrier protein + Isovaleryl-CoA <-> 3-methylbutanoyl-ACP,isovaleryl-ACP + CoA | cytosol | 2.3.1.180 | DH50_RS13230 | -
PMTCOATA: hexadecanoyl-ACP[acyl-carrier-protein] transferase | CoA + Palmitoyl-ACP (n-C16:0ACP) <-> acyl carrier protein + Palmitoyl-CoA (n-C16:0CoA) | cytosol | 2.3.1.180 | DH50_RS13230 | -
STCOATA: stearyl-ACP[acyl-carrier-protein] transferase | CoA + Octadecanoyl-ACP (n-C18:0ACP) <-> acyl carrier protein + Stearoyl-CoA (n-C18:0CoA) | cytosol | 2.3.1.180 | DH50_RS13230 | -
TDCOATA: tetradecanoyl-ACP[acyl-carrier-protein] transferase | CoA + Myristoyl-ACP (n-C14:0ACP) <-> acyl carrier protein + Tetradecanoyl-CoA (n-C14:0CoA) | cytosol | 2.3.1.180 | DH50_RS13230 | -
ACOAAGPAT140: myristoyl-1-acylglycerol-3-phosphate O-acyltransferase | 1-tetradecanoyl-sn-glycerol 3-phosphate + Tetradecanoyl-CoA (n-C14:0CoA) -> CoA + 1,2-ditetradecanoyl-sn-glycerol 3-phosphate | cytosol | 2.3.1.51 | DH50_RS15715 | -
DASYN140: CDP-diacylglycerol synthetase (n-C14:0) | CTP + H+ + 1,2-ditetradecanoyl-sn-glycerol 3-phosphate -> CDP-1,2-ditetradecanoylglycerol + Diphosphate | cytosol | 2.7.7.41 | DH50_RS13385 | -
PGSA140: Phosphatidylglycerol synthase (n-C14:0) | CDP-1,2-ditetradecanoylglycerol + Glycerol 3-phosphate -> CMP + H+ + Phosphatidylglycerophosphate (ditetradecanoyl, n-C14:0) | cytosol | 2.7.8.5 | DH50_RS13495 | -
ACOAAGPAT180: stearoyl-1-acylglycerol-3-phosphate O-acyltransferase | 1-octadecanoyl-sn-glycerol 3-phosphate + Stearoyl-CoA (n-C18:0CoA) -> CoA + 1,2-dioctadecanoyl-sn-glycerol 3-phosphate | cytosol | 2.3.1.51 | DH50_RS15715 | -
DASYN180: CDP-diacylglycerol synthetase (n-C18:0) | CTP + H+ + 1,2-dioctadecanoyl-sn-glycerol 3-phosphate -> CDP-1,2-dioctadecanoylglycerol + Diphosphate | cytosol | 2.7.7.41 | DH50_RS13385 | -
PGSA180: Phosphatidylglycerol synthase (n-C18:0) | CDP-1,2-dioctadecanoylglycerol + Glycerol 3-phosphate -> CMP + H+ + Phosphatidylglycerophosphate (dioctadecanoyl, n-C18:0) | cytosol | 2.7.8.5 | DH50_RS13495 | -
PGPP180: phosphatidylglycerol phosphate phosphatase (n-C18:0) | H2O + Phosphatidylglycerophosphate (dioctadecanoyl, n-C18:0) -> Phosphatidylglycerol (dioctadecanoyl, n-C18:0) + phosphate | cytosol | 3.1.3.27 | - | -
CLPNS180: stearoyl-cardiolipin synthase | 2 Phosphatidylglycerol (dioctadecanoyl, n-C18:0) <-> cardiolipin (tetraoctadecanoyl, n-C18:0) + Glycerol | cytosol | 2.7.8.- | DH50_RS13680 or DH50_RS17315 | -
CLPNS140: myristoyl-cardiolipin synthase | 2 Phosphatidylglycerol (ditetradecanoyl, n-C14:0) <-> cardiolipin (tetratetradecanoyl, n-C14:0) + Glycerol | cytosol | 2.7.8.- | DH50_RS17315 or DH50_RS13680 | -
CLPNS160: palmitoyl-cardiolipin synthase | 2 Phosphatidylglycerol (dihexadecanoyl, n-C16:0) <-> cardiolipin (tetrahexadecanoyl, n-C16:0) + Glycerol | cytosol | 2.7.8.- | DH50_RS13680 or DH50_RS17315 | -
CLPNSAI15: anteisopentadecanoyl-cardiolipin synthase | 2 Phosphatidylglycerol (12-methyl-tetradecanoyl, anteiso-C15) <-> cardiolipin (12-methyl-tetradecanoyl, anteiso-C15) + Glycerol | cytosol | 2.7.8.- | DH50_RS17315 or DH50_RS13680 | -
CLPNSAI17: anteisoheptadecanoyl-cardiolipin synthase | 2 Phosphatidylglycerol (14-methyl-hexadecanoyl, anteiso-C17) <-> cardiolipin (14-methyl-hexadecanoyl, anteiso-C17) + Glycerol | cytosol | 2.7.8.- | DH50_RS13680 or DH50_RS17315 | -
CLPNSI14: isotetradecanoyl-cardiolipin synthase | 2 Phosphatidylglycerol (12-methyltridecanoyl, iso-C14) <-> cardiolipin (12-methyl-tridecanoyl, iso-C14) + Glycerol | cytosol | 2.7.8.- | DH50_RS17315 or DH50_RS13680 | -
CLPNSI15: isopentadecanoyl-cardiolipin synthase | 2 Phosphatidylglycerol (13-methyltetradecanoyl, iso-C15) <-> cardiolipin (13-methyl-tetradecanoyl, iso-C15) + Glycerol | cytosol | 2.7.8.- | DH50_RS17315 or DH50_RS13680 | -
CLPNSI16: isohexadecanoyl-cardiolipin synthase | 2 Phosphatidylglycerol (14-methylpentadecanoyl, iso-C16) <-> cardiolipin (14-methyl-pentadecanoyl, iso-C16) + Glycerol | cytosol | 2.7.8.- | DH50_RS13680 or DH50_RS17315 | -
CLPNSI17: isoheptadecanoyl-cardiolipin synthase | 2 Phosphatidylglycerol (15-methyl-hexadecanoyl, iso-C17) <-> cardiolipin (15-methyl-hexadecanoyl, iso-C17) + Glycerol | cytosol | 2.7.8.- | DH50_RS13680 or DH50_RS17315 | -
GLYK: Glycerol Kinase | ATP + Glycerol -> ADP + Glycerol 3-phosphate + H+ | cytosol | 2.7.1.30 | DH50_RS13575 | -
G3PAT120: glycerol-3-phosphate acyltransferase (C12:0) | Dodecanoyl-ACP (n-C12:0ACP) + Glycerol 3-phosphate -> 1-acyl-sn-glycerol 3-phosphate(2-) + acyl carrier protein | cytosol | 2.3.1.15 | DH50_RS13845 and DH50_RS13225 | -
AGPAT120: 1-tetradecanoyl-sn-glycerol 3-phosphate O-acyltransferase (n-C12:0) | 1-acyl-sn-glycerol 3-phosphate(2-) + Dodecanoyl-ACP (n-C12:0ACP) -> acyl carrier protein + 1,2-didodecanoyl-sn-glycerol 3-phosphate | cytosol | 2.3.1.51 | DH50_RS15715 | -
DASYN120: CDP-diacylglycerol synthetase (n-C12:0) | CTP + H+ + 1,2-didodecanoyl-sn-glycerol 3-phosphate -> CDP-1,2-didodecanoylglycerol + Diphosphate | cytosol | 2.7.7.41 | DH50_RS13385 | -
PGSA120: Phosphatidylglycerol synthase (n-C12:0) | CDP-1,2-didodecanoylglycerol + Glycerol 3-phosphate -> CMP + H+ + Phosphatidylglycerophosphate (didodecanoyl, n-C12:0) | cytosol | 2.7.8.5 | DH50_RS13495 | -
LPLIPAL1A120: Lysophospholipase L1 (2-acylglycerophosphotidate, n-C12:0) | 1-acyl-sn-glycerol 3-phosphate(2-) + H2O -> laurate + Glycerol 3-phosphate + H+ | cytosol | 3.1.1.5 | DH50_RS15900 or DH50_RS13585 | -
G3PAT140: glycerol-3-phosphate acyltransferase (C14:0) | Glycerol 3-phosphate + Myristoyl-ACP (n-C14:0ACP) -> 1-tetradecanoyl-sn-glycerol 3-phosphate + acyl carrier protein | cytosol | 2.3.1.15 | DH50_RS13845 and DH50_RS13225 | -
AGPAT140: 1-tetradecanoyl-sn-glycerol 3-phosphate O-acyltransferase (n-C14:0) | 1-tetradecanoyl-sn-glycerol 3-phosphate + Myristoyl-ACP (n-C14:0ACP) -> acyl carrier protein + 1,2-ditetradecanoyl-sn-glycerol 3-phosphate | cytosol | 2.3.1.51 | DH50_RS15715 | -
LPLIPAL1A140: Lysophospholipase L1 (2-acylglycerophosphotidate, n-C14:0) | 1-tetradecanoyl-sn-glycerol 3-phosphate + H2O -> Glycerol 3-phosphate + H+ + tetradecanoate (n-C14:0) | cytosol | 3.1.1.5 | DH50_RS15900 or DH50_RS13585 | -
G3PAT141: glycerol-3-phosphate acyltransferase (C14:1) | Glycerol 3-phosphate + cis-tetradec-7-enoyl-[acyl-carrier protein] (n-C14:1) -> 1-tetradec-7-enoyl-sn-glycerol 3-phosphate + acyl carrier protein | cytosol | 2.3.1.15 | DH50_RS13225 and DH50_RS13845 | -
AGPAT141: 1-tetradec-7-enoyl-sn-glycerol 3-phosphate O-acyltransferase (n-C14:1) | 1-tetradec-7-enoyl-sn-glycerol 3-phosphate + cis-tetradec-7-enoyl-[acyl-carrier protein] (n-C14:1) -> acyl carrier protein + 1,2-ditetradec-7-enoyl-sn-glycerol 3-phosphate | cytosol | 2.3.1.51 | DH50_RS15715 | -
DASYN141: CDP-diacylglycerol synthetase (n-C14:1) | CTP + H+ + 1,2-ditetradec-7-enoyl-sn-glycerol 3-phosphate -> CDP-1,2-ditetradec-7-enoylglycerol + Diphosphate | cytosol | 2.7.7.41 | DH50_RS13385 | -
PGSA141: Phosphatidylglycerol synthase (n-C14:1) | CDP-1,2-ditetradec-7-enoylglycerol + Glycerol 3-phosphate -> CMP + H+ + Phosphatidylglycerophosphate (ditetradec-7-enoyl, n-C14:1) | cytosol | 2.7.8.5 | DH50_RS13495 | -
LPLIPAL1A141: Lysophospholipase L1 (2-acylglycerophosphotidate, n-C14:1) | 1-tetradec-7-enoyl-sn-glycerol 3-phosphate + H2O -> Glycerol 3-phosphate + H+ + tetradecenoate (n-C14:1) | cytosol | 3.1.1.5 | DH50_RS13585 or DH50_RS15900 | -
G3PAT160: glycerol-3-phosphate acyltransferase (C16:0) | Glycerol 3-phosphate + Palmitoyl-ACP (n-C16:0ACP) -> 1-hexadecanoyl-sn-glycerol 3-phosphate + acyl carrier protein | cytosol | 2.3.1.15 | DH50_RS13845 and DH50_RS13225 | -
ACOAAGPAT160: palmitoyl-1-acylglycerol-3-phosphate O-acyltransferase | 1-hexadecanoyl-sn-glycerol 3-phosphate + Palmitoyl-CoA (n-C16:0CoA) -> CoA + 1,2-dihexadecanoyl-sn-glycerol 3-phosphate | cytosol | 2.3.1.51 | DH50_RS15715 | -
DASYN160: CDP-diacylglycerol synthetase (n-C16:0) | CTP + H+ + 1,2-dihexadecanoyl-sn-glycerol 3-phosphate -> CDP-1,2-dihexadecanoylglycerol + Diphosphate | cytosol | 2.7.7.41 | DH50_RS13385 | -
PGSA160: Phosphatidylglycerol synthase (n-C16:0) | CDP-1,2-dihexadecanoylglycerol + Glycerol 3-phosphate -> CMP + H+ + Phosphatidylglycerophosphate (dihexadecanoyl, n-C16:0) | cytosol | 2.7.8.5 | DH50_RS13495 | -
AGPAT160: 1-hexadecanoyl-sn-glycerol 3-phosphate O-acyltransferase (n-C16:0) | 1-hexadecanoyl-sn-glycerol 3-phosphate + Palmitoyl-ACP (n-C16:0ACP) -> acyl carrier protein + 1,2-dihexadecanoyl-sn-glycerol 3-phosphate | cytosol | 2.3.1.51 | DH50_RS15715 | -
LPLIPAL1A160: Lysophospholipase L1 (2-acylglycerophosphotidate, n-C16:0) | 1-hexadecanoyl-sn-glycerol 3-phosphate + H2O -> Glycerol 3-phosphate + H+ + Hexadecanoate (n-C16:0) | cytosol | 3.1.1.5 | DH50_RS15900 or DH50_RS13585 | -
G3PAT161: glycerol-3-phosphate acyltransferase (C16:1) | Glycerol 3-phosphate + cis-hexadec-9-enoyl-[acyl-carrier protein] (n-C16:1) -> 1-hexadec-9-enoyl-sn-glycerol 3-phosphate + acyl carrier protein | cytosol | 2.3.1.15 | DH50_RS13225 and DH50_RS13845 | -
AGPAT161: 1-hexadec-7-enoyl-sn-glycerol 3-phosphate O-acyltransferase (n-C16:1) | 1-hexadec-9-enoyl-sn-glycerol 3-phosphate + cis-hexadec-9-enoyl-[acyl-carrier protein] (n-C16:1) -> acyl carrier protein + 1,2-dihexadec-9-enoyl-sn-glycerol 3-phosphate | cytosol | 2.3.1.51 | DH50_RS15715 | -
DASYN161: CDP-diacylglycerol synthetase (n-C16:1) | CTP + H+ + 1,2-dihexadec-9-enoyl-sn-glycerol 3-phosphate -> CDP-1,2-dihexadec-9-enoylglycerol + Diphosphate | cytosol | 2.7.7.41 | DH50_RS13385 | -
PGSA161: Phosphatidylglycerol synthase (n-C16:1) | CDP-1,2-dihexadec-9-enoylglycerol + Glycerol 3-phosphate -> CMP + H+ + Phosphatidylglycerophosphate (dihexadec-9-enoyl, n-C16:1) | cytosol | 2.7.8.5 | DH50_RS13495 | -
LPLIPAL1A161: Lysophospholipase L1 (2-acylglycerophosphotidate, n-C16:1) | 1-hexadec-9-enoyl-sn-glycerol 3-phosphate + H2O -> Glycerol 3-phosphate + H+ + Hexadecenoate (n-C16:1) | cytosol | 3.1.1.5 | DH50_RS13585 or DH50_RS15900 | -
G3PAT180: glycerol-3-phosphate acyltransferase (C18:0) | Glycerol 3-phosphate + Octadecanoyl-ACP (n-C18:0ACP) -> 1-octadecanoyl-sn-glycerol 3-phosphate + acyl carrier protein | cytosol | 2.3.1.15 | DH50_RS13845 and DH50_RS13225 | -
AGPAT180: 1-octadecanoyl-sn-glycerol 3-phosphate O-acyltransferase (n-C18:0) | 1-octadecanoyl-sn-glycerol 3-phosphate + Octadecanoyl-ACP (n-C18:0ACP) -> acyl carrier protein + 1,2-dioctadecanoyl-sn-glycerol 3-phosphate | cytosol | 2.3.1.51 | DH50_RS15715 | -
PAPA180: Phosphatidate phosphatase (n-C18:0) | H2O + 1,2-dioctadecanoyl-sn-glycerol 3-phosphate -> 1,2-Diacyl-sn-glycerol (dioctadecanoyl, n-C18:0) + phosphate | cytosol | 3.1.3.4 | - | -
DAGK180: diacylglycerol kinase (n-C18:0) | 1,2-Diacyl-sn-glycerol (dioctadecanoyl, n-C18:0) + ATP -> ADP + H+ + 1,2-dioctadecanoyl-sn-glycerol 3-phosphate | cytosol | 2.7.1.107 | DH50_RS14900 | -
LPLIPAL1A180: Lysophospholipase L1 (2-acylglycerophosphotidate, n-C18:0) | 1-octadecanoyl-sn-glycerol 3-phosphate + H2O -> Glycerol 3-phosphate + H+ + octadecanoate (n-C18:0) | cytosol | 3.1.1.5 | DH50_RS13585 or DH50_RS15900 | -
G3PAT181: glycerol-3-phosphate acyltransferase (C18:1) | Glycerol 3-phosphate + cis-octadec-11-enoyl-[acyl-carrier protein] (n-C18:1) -> 1-octadec-11-enoyl-sn-glycerol 3-phosphate + acyl carrier protein | cytosol | 2.3.1.15 | DH50_RS13845 and DH50_RS13225 | -
AGPAT181: 1-octadec-7-enoyl-sn-glycerol 3-phosphate O-acyltransferase (n-C18:1) | 1-octadec-11-enoyl-sn-glycerol 3-phosphate + cis-octadec-11-enoyl-[acyl-carrier protein] (n-C18:1) -> acyl carrier protein + 1,2-dioctadec-11-enoyl-sn-glycerol 3-phosphate | cytosol | 2.3.1.51 | DH50_RS15715 | -
DASYN181: CDP-diacylglycerol synthetase (n-C18:1) | CTP + H+ + 1,2-dioctadec-11-enoyl-sn-glycerol 3-phosphate -> CDP-1,2-dioctadec-11-enoylglycerol + Diphosphate | cytosol | 2.7.7.41 | DH50_RS13385 | -
PGSA181: Phosphatidylglycerol synthase (n-C18:1) | CDP-1,2-dioctadec-11-enoylglycerol + Glycerol 3-phosphate -> CMP + H+ + Phosphatidylglycerophosphate (dioctadec-11-enoyl, n-C18:1) | cytosol | 2.7.8.5 | DH50_RS13495 | -
LPLIPAL1A181: Lysophospholipase L1 (2-acylglycerophosphotidate, n-C18:1) | 1-octadec-11-enoyl-sn-glycerol 3-phosphate + H2O -> Glycerol 3-phosphate + H+ + octadecenoate (n-C18:1) | cytosol | 3.1.1.5 | DH50_RS13585 or DH50_RS15900 | -
G3PATAI15: anteisopentadecanoyl-glycerol-3-phosphate O-acyltransferase | fa4coa,Anteiso-C15:0 CoA Anteisopentadecanoyl-CoA + Glycerol 3-phosphate + H+ -> 1-anteisopentadecanoyl-sn-glycerol 3-phosphate (12-methyl-tetradecanoyl, anteiso-C15) + CoA | cytosol | 2.3.1.15 | DH50_RS13225 and DH50_RS13845 | -
ACOAAGPATAI15: anteisopentadecanoyl-1-acylglycerol-3-phosphate O-acyltransferase | 1-anteisopentadecanoyl-sn-glycerol 3-phosphate (12-methyl-tetradecanoyl, anteiso-C15) + fa4coa,Anteiso-C15:0 CoA Anteisopentadecanoyl-CoA -> CoA + H+ + 1,2-dianteisopentadecanoyl-sn-glycerol 3-phosphate (12-methyl-tetradecanoyl, anteiso-C15) | cytosol | 2.3.1.51 | DH50_RS15715 | -
DASYNAI15: anteisopentadecanoyl-phosphatidate cytidylyltransferase | CTP + H+ + 1,2-dianteisopentadecanoyl-sn-glycerol 3-phosphate (12-methyl-tetradecanoyl, anteiso-C15) -> CDP-1,2-dianteisopentadecanoylglycerol (12-methyl-tetradecanoyl, anteiso-C15) + Diphosphate | cytosol | 2.7.7.41 | DH50_RS13385 | -
PGSAAI15: anteisopentadecanoyl-CDPdiacylglycerolsn-glycerol-3-phosphate 3-phosphatidyltransferase | CDP-1,2-dianteisopentadecanoylglycerol (12-methyl-tetradecanoyl, anteiso-C15) + Glycerol 3-phosphate -> CMP + H+ + Phosphatidylglycerophosphate (12-methyl-tetradecanoyl, anteiso-C15) | cytosol | 2.7.8.5 | DH50_RS13495 | -
G3PATAI17: anteisoheptadecanoyl-glycerol-3-phosphate O-acyltransferase | fa12coa,Anteiso-C17:0 CoA Anteisoheptadecanoyl-CoA + Glycerol 3-phosphate -> 1-anteisoheptadecanoyl-sn-glycerol 3-phosphate (14-methyl-hexadecanoyl, anteiso-C17) + CoA | cytosol | 2.3.1.15 | DH50_RS13225 and DH50_RS13845 | -
ACOAAGPATAI17: anteisoheptadecanoyl-1-acylglycerol-3-phosphate O-acyltransferase | 1-anteisoheptadecanoyl-sn-glycerol 3-phosphate (14-methyl-hexadecanoyl, anteiso-C17) + fa12coa,Anteiso-C17:0 CoA Anteisoheptadecanoyl-CoA -> CoA + 1,2-dianteisoheptadecanoyl-sn-glycerol 3-phosphate (14-methyl-hexadecanoyl, anteiso-C17) | cytosol | 2.3.1.51 | DH50_RS15715 | -
DASYNAI17: anteisoheptadecanoyl-phosphatidate cytidylyltransferase | CTP + H+ + 1,2-dianteisoheptadecanoyl-sn-glycerol 3-phosphate (14-methyl-hexadecanoyl, anteiso-C17) -> CDP-1,2-dianteisoheptadecanoylglycerol (14-methyl-hexadecanoyl, anteiso-C17) + Diphosphate | cytosol | 2.7.7.41 | DH50_RS13385 | -
PGSAAI17: anteisoheptadecanoyl-CDPdiacylglycerolsn-glycerol-3-phosphate 3-phosphatidyltransferase | CDP-1,2-dianteisoheptadecanoylglycerol (14-methyl-hexadecanoyl, anteiso-C17) + Glycerol 3-phosphate -> CMP + H+ + Phosphatidylglycerophosphate (14-methyl-hexadecanoyl, anteiso-C17) | cytosol | 2.7.8.5 | DH50_RS13495 | -
PGPPAI17: anteisoheptadecanoyl-Phosphatidylglycerophosphate phosphohydrolase | H2O + Phosphatidylglycerophosphate (14-methyl-hexadecanoyl, anteiso-C17) -> Phosphatidylglycerol (14-methyl-hexadecanoyl, anteiso-C17) + phosphate | cytosol | 3.1.3.27 | - | -
PSSAAI17: anteisoheptadecanoyl-CDPdiacylglycerol-serine O-phosphatidyltransferase | CDP-1,2-dianteisoheptadecanoylglycerol (14-methyl-hexadecanoyl, anteiso-C17) + L-serine -> CMP + H+ + Phosphatidylserine (14-methyl-hexadecanoyl, anteiso-C17) | cytosol | 2.7.8.8 | - | -
PSDAI17: anteisoheptadecanoyl-phosphatidylserine decarboxylase | H+ + Phosphatidylserine (14-methyl-hexadecanoyl, anteiso-C17) -> CO2 + Phosphatidylethanolamine (14-methyl-hexadecanoyl, anteiso-C17) | cytosol | 4.1.1.65 | - | -
PAAI17P: anteisoheptadecanoyl-phosphatidic acid phosphatase | H2O + 1,2-dianteisoheptadecanoyl-sn-glycerol 3-phosphate (14-methyl-hexadecanoyl, anteiso-C17) -> 1,2-Dianteisoheptadecanoyl-sn-glycerol + phosphate | cytosol | 3.1.3.4 | - | -
AIHDUDPMG: anteisoheptadecanoyl-UDP-glucosyltransferase (monoglucosyl) | 1,2-Dianteisoheptadecanoyl-sn-glycerol + UDPglucose <-> H+ + Monoglucosyl-1,2 dianteisoheptadecanoylglycerol + UDP | cytosol | - | DH50_RS12180 | -
AIHDUPDG: anteisoheptadecanoyl-UDP-glucosyltransferase (diglucosyl) | Monoglucosyl-1,2 dianteisoheptadecanoylglycerol + UDPglucose <-> Diglucosyl-1,2 dianteisoheptadecanoylglycerol + H+ + UDP | cytosol | - | DH50_RS12180 | -
IAHDGK: anteisoheptadecanoyl-Diacylglycerol kinase | 1,2-Dianteisoheptadecanoyl-sn-glycerol + ATP -> ADP + H+ + 1,2-dianteisoheptadecanoyl-sn-glycerol 3-phosphate (14-methyl-hexadecanoyl, anteiso-C17) | cytosol | 2.7.1.107 | DH50_RS14900 | -
G3PATI14: isotetradecanoyl-glycerol-3-phosphate O-acyltransferase | Glycerol 3-phosphate + H+ + fa1coa,Iso-C14:0 CoA Isotetradecanoyl-CoA -> 1-isotetradecanoyl-sn-glycerol 3-phosphate (12-methyl-tridecanoyl, iso-C14) + CoA | cytosol | 2.3.1.15 | DH50_RS13845 and DH50_RS13225 | -
ACOAAGPATI14: isotetradecanoyl-1-acylglycerol-3-phosphate O-acyltransferase | 1-isotetradecanoyl-sn-glycerol 3-phosphate (12-methyl-tridecanoyl, iso-C14) + fa1coa,Iso-C14:0 CoA Isotetradecanoyl-CoA -> CoA + H+ + 1,2-diisotetradecanoyl-sn-glycerol 3-phosphate (12-methyl-tridecanoyl, iso-C14) | cytosol | 2.3.1.51 | DH50_RS15715 | -
DASYNI14: isotetradecanoyl-phosphatidate cytidylyltransferase | CTP + H+ + 1,2-diisotetradecanoyl-sn-glycerol 3-phosphate (12-methyl-tridecanoyl, iso-C14) -> CDP-1,2-diisotetradecanoylglycerol (12-methyl-tridecanoyl, iso-C14) + Diphosphate | cytosol | 2.7.7.41 | DH50_RS13385 | -